Cardiolipin Biosynthesis CL(10:0/i-12:0/i-16:0/i-18:0) (SMP0180546)

Organism: Homo sapiens
Category: Metabolic

Description:
Cardiolipin (CL) is an important component of the inner mitochondrial membrane where it constitutes about 20% of the total lipid composition. It is essential for the optimal function of numerous enzymes that are involved in mitochondrial energy metabolism (Wikipedia). Cardiolipin biosynthesis occurs mainly in the mitochondria, but there also exists an alternative synthesis route for CDP-diacylglycerol that takes place in the endoplasmic reticulum. This second route may supplement this pathway. All membrane-localized enzymes are coloured dark green in the image. First, dihydroxyacetone phosphate (or glycerone phosphate) from glycolysis is used by the cytosolic enzyme glycerol-3-phosphate dehydrogenase [NAD(+)] to synthesize sn-glycerol 3-phosphate. Second, the mitochondrial outer membrane enzyme glycerol-3-phosphate acyltransferase esterifies an acyl-group to the sn-1 position of sn-glycerol 3-phosphate to form 1-acyl-sn-glycerol 3-phosphate (lysophosphatidic acid or LPA). Third, the enzyme 1-acyl-sn-glycerol-3-phosphate acyltransferase converts LPA into phosphatidic acid (PA or 1,2-diacyl-sn-glycerol 3-phosphate) by esterifying an acyl-group to the sn-2 position of the glycerol backbone. PA is then transferred to the inner mitochondrial membrane to continue cardiolipin synthesis. Fourth, magnesium-dependent phosphatidate cytidylyltransferase catalyzes the conversion of PA into CDP-diacylglycerol. Fifth, CDP-diacylglycerol--glycerol-3-phosphate 3-phosphatidyltransferase synthesizes phosphatidylglycerophosphate (PGP). Sixth, phosphatidylglycerophosphatase and protein-tyrosine phosphatase dephosphorylates PGP to form phosphatidylglycerol (PG). Last, cardiolipin synthase catalyzes the synthesis of cardiolipin by transferring a phosphatidyl group from a second CDP-diacylglycerol to PG. It requires a divalent metal cation cofactor.

Reactions among these elements:
1. Dihydroxyacetone phosphate + NADH => Glycerol 3-phosphate + NAD; catalysed by Glycerol-3-phosphate dehydrogenase [NAD(+)], cytoplasmic (GPD1)
2. Decanoyl-CoA + Glycerol 3-phosphate => Coenzyme A + LysoPA(10:0/0:0); catalysed by Glycerol-3-phosphate acyltransferase (GPAM), glycerol-3-phosphate acyltransferase
3. LysoPA(10:0/0:0) + Isododecanoyl-CoA => Coenzyme A + PA(10:0/i-12:0); catalysed by 1-Acyl-sn-glycerol-3-phosphate acyltransferase epsilon

Proteins:
Glycerol-3-phosphate dehydrogenase [NAD(+)], cytoplasmic (GPD1, P21695); 1-Acyl-sn-glycerol-3-phosphate acyltransferase epsilon (AGPAT5, Q9NUQ2); Phosphatidate cytidylyltransferase 2 (CDS2, O95674); CDP-diacylglycerol--glycerol-3-phosphate 3-phosphatidyltransferase, mitochondrial (PGS1, Q32NB8); Phosphatidylglycerophosphatase and protein-tyrosine phosphatase 1 (PTPMT1, Q8WUK0); Cardiolipin synthase (CRLS1, Q9UJA2); Glycerol-3-phosphate acyltransferase

Genes in the diagram:
GPAM

Metabolites:
CDP-DG(i-16:0/i-18:0); Coenzyme A; Cytidine monophosphate; Cytidine triphosphate; Decanoyl-CoA; Dihydroxyacetone phosphate; Glycerol 3-phosphate; Hydrogen Ion; Isododecanoyl-CoA; LysoPA(10:0/0:0); NAD; NADH; PA(10:0/i-12:0); PG(16:0/16:0); Phosphate; Pyrophosphate; Water

References:
PMID 16678169, PMID 21173190, PMID 22409430, PMID 16460752, PMID 24549054, PMID 7772607, PMID 14702039, PMID 17974005